Inositol phosphate metabolism in Acinetobacter baumannii IS 143
Subsystem of AGORA2 Acinetobacter baumannii IS 143, a genome-scale metabolic model of Acinetobacter baumannii IS 143, version 2.01. It holds 3 reactions and 1 gene.

reaction | equation | compartment | EC | gene rule | PMID
MI1PP: Myo-Inositol 1-Phosphatase | H2O + 1D-myo-inositol 1-phosphate(2-) → myo-inositol + phosphate | cytosol | 3.1.3.25 | ACINIS143_RS05525 | -
MI3PP: Myo-Inositol 3-Phosphatase | H2O + 1D-myo-inositol 3-phosphate(2-) → myo-inositol + phosphate | cytosol | 3.1.3.25 | ACINIS143_RS05525 | -
MI4PP: Myo-Inositol 4-Phosphatase | H2O + 1D-myo-inositol 4-phosphate(2-) → myo-inositol + phosphate | cytosol | 3.1.3.25 | ACINIS143_RS05525 | -